Arginine and proline metabolism in Paenibacillus sp HGF5
Subsystem of AGORA2 Paenibacillus sp HGF5, a genome-scale metabolic model of Paenibacillus sp HGF5, version 2.01. It holds 29 reactions and 46 genes.
Reactions are grouped by the subsystem they have in other AGORA2 strains.

1. 5-deoxyadenosine nuclosidase (5DOAN)
   5-Deoxyadenosine + H2O -> 5-deoxyribose + Adenine  (cytoplasm)

2. acetylornithine transaminase (ACOTA), EC 2.6.1.11
   N(2)-acetyl-L-ornithine + 2-Oxoglutarate <-> 2-acetamido-5-oxopentanoate + L-glutamate  (cytoplasm)
   Genes: HMPREF9412_RS23195 or HMPREF9412_RS31165

3. glutamate 5-kinase (GLU5K), EC 2.7.2.11
   ATP + L-glutamate -> ADP + L-Glutamate 5-phosphate  (cytoplasm)
   Genes: HMPREF9412_RS27385

4. Glutamate-5-semialdehyde dehydrogenase, reversible (G5SDr), EC 1.2.1.41
   L-Glutamate 5-phosphate + H+ + NADPH <-> L-Glutamate 5-semialdehyde + NADP+ + phosphate  (cytoplasm)
   Genes: HMPREF9412_RS27390

5. ornithine transacetylase (ORNTAC), EC 2.3.1.35
   N(2)-acetyl-L-ornithine + L-glutamate <-> N-acetyl-L-glutamate(2-) + Ornithine  (cytoplasm)
   Genes: HMPREF9412_RS23205

6. acetylglutamate kinase (ACGK), EC 2.7.2.8
   N-acetyl-L-glutamate(2-) + ATP -> N-acetyl-L-gamma-glutamyl phosphate(3-) + ADP  (cytoplasm)
   Genes: HMPREF9412_RS23200

7. ornithine transaminase (ORNTA), EC 2.6.1.13
   2-Oxoglutarate + Ornithine -> L-Glutamate 5-semialdehyde + L-glutamate  (cytoplasm)
   Genes: HMPREF9412_RS15565

8. Adenosylmethionine Decarboxylase (ADMDC), EC 4.1.1.50
   S-Adenosyl-L-methionine + H+ -> S-Adenosylmethioninamine + CO2  (cytoplasm)
   Genes: HMPREF9412_RS00840 or HMPREF9412_RS22290

9. allophanate hydrolase (ALPHNH), EC 3.5.1.54
   Allophanate + H2O + 3 H+ -> 2 CO2 + 2 Ammonium  (cytoplasm)
   Genes: HMPREF9412_RS08615 and HMPREF9412_RS08620

10. amidase (AMID), EC 3.5.1.4
   4-Guanidinobutanamide + H2O -> 4-Guanidinobutanoate + Ammonium  (cytoplasm)
   Genes: HMPREF9412_RS27375 or HMPREF9412_RS29265

11. amidase (AMID2), EC 3.5.1.4
   H2O + 2-Phenylacetamide -> Ammonium + phenylacetate  (cytoplasm)
   Genes: HMPREF9412_RS29265 or HMPREF9412_RS27375

12. amidase (AMID4), EC 3.5.1.4
   Acetamide + H2O -> Acetate + Ammonium  (cytoplasm)
   Genes: HMPREF9412_RS27375 or HMPREF9412_RS29265

13. amidase (AMID5), EC 3.5.1.4
   Acrylamide + H2O -> acrylate + Ammonium  (cytoplasm)
   Genes: HMPREF9412_RS29265 or HMPREF9412_RS27375

14. arginine decarboxylase (ARGDC), EC 4.1.1.19
   L-arginine + H+ -> agmatinium(2+) + CO2  (cytoplasm)
   Genes: HMPREF9412_RS02055

15. agmatinase (AGMT), EC 3.5.3.11
   agmatinium(2+) + H2O -> Putrescine + Urea  (cytoplasm)
   Genes: HMPREF9412_RS29330

16. urease (UREA), EC 3.5.1.5
   H2O + 2 H+ + Urea -> CO2 + 2 Ammonium  (cytoplasm)
   Genes: HMPREF9412_RS04885 and unknown gene and HMPREF9412_RS04880

17. Carbamate kinase (CBMKr), EC 2.7.2.2
   ATP + CO2 + Ammonium <-> ADP + Carbamoyl phosphate + 2 H+  (cytoplasm)
   Genes: HMPREF9412_RS14030

18. L-Erythro-4-Hydroxyglutamate:2-Oxoglutarate Aminotransferase (EHGLAT), EC 2.6.1.1
   2-Oxoglutarate + erythro-4-hydroxy-L-glutamate(1-) -> 4-hydroxy-2-oxoglutarate(2-) + L-glutamate  (cytoplasm)
   Genes: HMPREF9412_RS20875 or HMPREF9412_RS15675 or HMPREF9412_RS20205 or HMPREF9412_RS28730 or HMPREF9412_RS14985 or HMPREF9412_RS30725 or HMPREF9412_RS19940 or HMPREF9412_RS08955 or HMPREF9412_RS01075 or HMPREF9412_RS20215 or HMPREF9412_RS05195 or HMPREF9412_RS25085 or HMPREF9412_RS13435 or HMPREF9412_RS29520 or HMPREF9412_RS20985 or HMPREF9412_RS08480

19. 2-dehydro-3-deoxy-phosphogluconate aldolase (DDPGA), EC 4.1.2.14
   4-hydroxy-2-oxoglutarate(2-) <-> glyoxylate + Pyruvate  (cytoplasm)
   Genes: (HMPREF9412_RS30630 or HMPREF9412_RS22600 or HMPREF9412_RS18595) and (HMPREF9412_RS30630 or HMPREF9412_RS22600 or HMPREF9412_RS25350 or HMPREF9412_RS18595)

20. methylthioadenosine nucleosidase (MTAN), EC 3.2.2.16
   5-Methylthioadenosine + H2O -> 5-Methylthio-D-ribose + Adenine  (cytoplasm)
   Genes: HMPREF9412_RS01980 and HMPREF9412_RS01980

21. 5-methylthioribose kinase (MTRK), EC 2.7.1.100
   5-Methylthio-D-ribose + ATP -> 5-Methylthio-5-deoxy-D-ribose 1-phosphate + ADP + H+  (cytoplasm)
   Genes: HMPREF9412_RS30295

22. 5-Methylthioribose-1-Phosphate Isomerase (MTRI), EC 5.3.1.23
   5-Methylthio-5-deoxy-D-ribose 1-phosphate <-> 5-Methylthio-5-deoxy-D-ribulose 1-phosphate  (cytoplasm)
   Genes: HMPREF9412_RS30300

23. 5-Methylthio-5-Deoxy-D-Ribulose 1-Phosphate Dehydratase (MDRPD), EC 4.2.1.109
   5-Methylthio-5-deoxy-D-ribulose 1-phosphate -> 2,3-diketo-5-methylthio-1-phosphopentane + H2O  (cytoplasm)
   Genes: HMPREF9412_RS27410

24. Nitric Oxide Synthase (Intermediate Forming) (NOS1), EC 1.14.13.39
   L-arginine + H+ + NADPH + O2 -> H2O + NADP+ + N-(omega)-Hydroxyarginine  (cytoplasm)
   Genes: HMPREF9412_RS21125

25. N-(omega)-Hydroxyarginine,NADPH:oxygen oxidoreductase (nitric-oxide-forming) (NWHARGOX), EC 1.14.13.165
   NADPH + 2 N-(omega)-Hydroxyarginine + 2 O2 -> 2 L-citrulline + 2 H2O + H+ + NADP+ + 2 Nitric oxide  (cytoplasm)
   Genes: HMPREF9412_RS21125

26. L-ProlineNADP+ 5-oxidoreductase (P5CRyr), EC 1.5.1.2
   NADP+ + L-proline <-> 1-Pyrroline-5-carboxylate + 2 H+ + NADPH  (cytoplasm)
   Genes: HMPREF9412_RS27395

27. L-ProlineNAD+ 5-Oxidoreductase (PRO1x), EC 1.5.1.2, 1.5.99.8
   NAD+ + L-proline -> 1-Pyrroline-5-carboxylate + 2 H+ + NADH  (cytoplasm)
   Genes: HMPREF9412_RS27395

28. Proline Dehydrogenase (PROD2), EC 1.5.-.-, 1.5.99.8
   FAD + L-proline -> 1-Pyrroline-5-carboxylate + FADH2 + H+  (cytoplasm)
   Genes: HMPREF9412_RS30950 or HMPREF9412_RS28470

29. Proline dehydrogenase (trans-4-Hydroxy-L-proline) (PROD3), EC 1.5.99.8
   trans-4-hydroxy-L-proline + FAD <-> L-1-Pyrroline-3-hydroxy-5-carboxylate + FADH2 + H+  (cytoplasm)
   Genes: HMPREF9412_RS28470 or HMPREF9412_RS30950

Genes: HMPREF9412_RS23200, HMPREF9412_RS23195, HMPREF9412_RS31165, HMPREF9412_RS00840, HMPREF9412_RS22290, HMPREF9412_RS29330, HMPREF9412_RS08615, HMPREF9412_RS08620, HMPREF9412_RS27375, HMPREF9412_RS29265, HMPREF9412_RS02055, HMPREF9412_RS14030, HMPREF9412_RS30630, HMPREF9412_RS22600, HMPREF9412_RS18595, HMPREF9412_RS25350, HMPREF9412_RS20875, HMPREF9412_RS15675, HMPREF9412_RS20205, HMPREF9412_RS28730, HMPREF9412_RS14985, HMPREF9412_RS30725, HMPREF9412_RS19940, HMPREF9412_RS08955, HMPREF9412_RS01075, HMPREF9412_RS20215, HMPREF9412_RS05195, HMPREF9412_RS25085, HMPREF9412_RS13435, HMPREF9412_RS29520, HMPREF9412_RS20985, HMPREF9412_RS08480, HMPREF9412_RS27390, HMPREF9412_RS27385, HMPREF9412_RS27410, HMPREF9412_RS01980, HMPREF9412_RS30300, HMPREF9412_RS30295, HMPREF9412_RS21125, HMPREF9412_RS15565, HMPREF9412_RS23205, HMPREF9412_RS27395, HMPREF9412_RS30950, HMPREF9412_RS28470, HMPREF9412_RS04885, HMPREF9412_RS04880